De Novo Triacylglycerol Biosynthesis TG(20:0/21:0/19:0) (SMP0026408, PW027283)

Organism: Homo sapiens
Category: Metabolite Pathway / Metabolic

Summary
A triglyceride (TG, triacylglycerol, TAG, or triacylglyceride) is an ester derived from glycerol and three fatty acids. Triglycerides are the main constituents of body fat in humans and other animals, as well as vegetable fat. They are also present in the blood to enable the bidirectional transference of adipose fat and blood glucose from the liver, and are a major component of human skin oils. (Wikipedia) De novo biosynthesis of triglycerides is also known as the phosphatidic acid pathway, and it is mainly associated with the liver and adipose tissue. All membrane-localized enzymes are coloured dark green in the image. First, dihydroxyacetone phosphate (or glycerone phosphate) from glycolysis is used by the cytosolic enzyme glycerol-3-phosphate dehydrogenase [NAD(+)] to synthesize sn-glycerol 3-phosphate. Second, the mitochondrial outer membrane enzyme glycerol-3-phosphate acyltransferase esterifies an acyl-group to the sn-1 position of sn-glycerol 3-phosphate to form 1-acyl-sn-glycerol 3-phosphate (lysophosphatidic acid or LPA). The next three steps are localized to the endoplasmic reticulum membrane. The enzyme 1-acyl-sn-glycerol-3-phosphate acyltransferase converts LPA into phosphatidic acid (1,2-diacyl-sn-glycerol 3-phosphate) by esterifying an acyl-group to the sn-2 position of the glycerol backbone. Next, magnesium-dependent phosphatidate phosphatase catalyzes the conversion of phosphatidic acid into diacylglycerol. Last, the enzyme diacylglycerol O-acyltransferase synthesizes triacylglycerol from diacylglycerol and a fatty acyl-CoA.

Reactions and transport
1. NADH + Dihydroxyacetone phosphate + Hydrogen Ion => NAD + Glycerol 3-phosphate; enzyme: Glycerol-3-phosphate dehydrogenase [NAD(+)], cytoplasmic (GPD1)
2. Eicosanoyl-CoA + Glycerol 3-phosphate => Coenzyme A + LPA(20:0/0:0); enzyme: Glycerol-3-phosphate acyltransferase 1, mitochondrial (GPAM)
3. LPA(20:0/0:0) + Heneicosanoyl-CoA => Coenzyme A + PA(20:0/21:0); enzyme: 1-acyl-sn-glycerol-3-phosphate acyltransferase alpha (AGPAT1)
4. Water + PA(20:0/21:0) => DG(20:0/21:0/0:0) + Phosphate; enzyme: Phosphatidate phosphatase LPIN1 (LPIN1)
5. Nonadecanoyl-CoA + DG(20:0/21:0/0:0) => Coenzyme A + TG(20:0/21:0/19:0); enzyme: Diacylglycerol O-acyltransferase 1 (DGAT1)

Linked pathways
Glycolysis via Dihydroxyacetone phosphate

Proteins
Glycerol-3-phosphate acyltransferase 1, mitochondrial (GPAM, Q9HCL2); Glycerol-3-phosphate dehydrogenase [NAD(+)], cytoplasmic (GPD1, P21695); 1-acyl-sn-glycerol-3-phosphate acyltransferase alpha (AGPAT1, Q99943); Diacylglycerol O-acyltransferase 1 (DGAT1, O75907); Phosphatidate phosphatase LPIN1 (LPIN1, Q14693)

Metabolites
Coenzyme A; DG(20:0/21:0/0:0); Dihydroxyacetone phosphate; Eicosanoyl-CoA; Glycerol 3-phosphate; Heneicosanoyl-CoA; Hydrogen Ion; LPA(20:0/0:0); NAD; NADH; Nonadecanoyl-CoA; PA(20:0/21:0); Phosphate; TG(20:0/21:0/19:0); Water

References
PMID 18238778, PMID 21873652, PMID 16214399, PMID 8944226, PMID 24549054, PMID 7772607, PMID 14702039, PMID 17974005